Reactions with no subsystem in Enterococcus faecium HM1074
Subsystem of AGORA2 Enterococcus faecium HM1074, a genome-scale metabolic model of Enterococcus faecium HM1074, version 2.01. It holds 6 reactions and 6 genes.

1. ATP synthase (four protons for one ATP), EC 3.6.3.14
   ADP [cytosol] + 4 H+ [extracellular space] + phosphate [cytosol] → ATP [cytosol] + H2O [cytosol] + 3 H+ [cytosol]
   Genes: SIE_RS13945 and SIE_RS13950 and unknown gene and SIE_RS13965 and unknown gene and SIE_RS13955 and unknown genes and SIE_RS13960

2. frdo, EC 1.18.1.2
   Reduced ferredoxin + NADP+ → Oxidized ferredoxin + H+ + NADPH  (cytosol)

3. NADH dehydrogenase (menaquinone-8 & 0 protons), EC 1.6.5.3
   H+ + Menaquinone 8 + NADH → Menaquinol 8 + NAD+  (cytosol)
   Genes: SIE_RS16220

4. NADH dehydrogenase (ubiquinone-8 ), EC 1.6.5.3
   H+ + NADH + Ubiquinone-8 → NAD+ + Ubiquinol-8  (cytosol)
   Genes: SIE_RS16220

5. NADH dehydrogenase (demethylmenaquinone-8 & 0 protons), EC 1.6.5.3
   2-Demethylmenaquinone 8 + H+ + NADH → 2-Demethylmenaquinol 8 + NAD+  (cytosol)
   Genes: SIE_RS16220

6. bio1
   0.0079397 10-Formyltetrahydrofolate + 0.0079397 2-Demethylmenaquinone 8 + 0.0079397 5-Methyltetrahydrofolate + 0.0079397 acyl carrier protein + 0.0018061 Peptidoglycan polymer (n subunits) + 0.0079397 Adenosylcobalamin + 0.0018061 Anteisoheptadecanoyllipoteichoic acid (n=24), linked, unsubstituted + 0.0018061 Anteisoheptadecanoyllipoteichoic acid (n=24), linked, N-acetyl-D-glucosamine + 0.0018061 Anteisoheptadecanoyllipoteichoic acid (n=24), linked, D-alanine substituted + 0.0018061 Anteisoheptadecanoyllipoteichoic acid (n=24), linked, glucose substituted + 0.26756 L-alanine + 0.0079397 S-Adenosyl-L-methionine + 0.1934 L-arginine + 0.14833 L-asparagine + 0.14833 L-aspartate + 41.2914 ATP + 0.0079397 calcium(2+) + 0.0079397 Chloride + 0.0085871 cardiolipin (tetraoctadecanoyl, n-C18:0) + 0.0085871 cardiolipin (14-methyl-hexadecanoyl, anteiso-C17) + 0.0085871 cardiolipin (15-methyl-hexadecanoyl, iso-C17) + 0.0079397 CoA + 0.0079397 Co2+ + 0.026124 CTP + 0.0079397 Cu2+ + 0.056954 L-cysteine + 0.016448 dATP + 0.010428 dCTP + 0.010428 dGTP + DNA replication + 0.016448 dTTP + 0.0079397 FAD + 0.0079397 Fe2+ + 0.0079397 Fe3+ + 0.261 L-glutamine + 0.261 L-glutamate + 0.40933 Glycine + 0.0018061 glycerol teichoic acid (n=45), linked, unsubstituted + 0.0018061 glycerol teichoic acid (n=45), linked, D-ala substituted + 0.0018061 glycerol teichoic acid (n=45), linked, glucose substituted + 0.0079397 Reduced glutathione + 0.042403 GTP + 41.257 H+ + 0.081948 L-histidine + 0.0018061 Isoheptadecanoyllipoteichoic acid (n=24), linked, unsubstituted + 0.0018061 Isoheptadecanoyllipoteichoic acid (n=24), linked, N-acetyl-D-glucosamine + 0.0018061 Isoheptadecanoyllipoteichoic acid (n=24), linked, D-alanine substituted + 0.0018061 Isoheptadecanoyllipoteichoic acid (n=24), linked, glucose substituted + 0.27043 L-isoleucine + 0.0079397 potassium + 0.34746 L-leucine + 0.3237 L-lysine + 0.1135 L-methionine + 0.0079397 magnesium + 0.0079397 Mn2+ + 0.0079397 Menaquinone 8 + 0.0079397 NAD+ + 0.0079397 NADP+ + 0.0085871 phosphatidylethanolamine (dioctadecanoyl, n-C18:0) + 0.0085871 Phosphatidylethanolamine (14-methyl-hexadecanoyl, anteiso-C17) + 0.0085871 Phosphatidylethanolamine (15-methyl-hexadecanoyl, iso-C17) + 0.0085871 Phosphatidylglycerol (dioctadecanoyl, n-C18:0) + 0.0085871 Phosphatidylglycerol (14-methyl-hexadecanoyl, anteiso-C17) + 0.0085871 Phosphatidylglycerol (15-methyl-hexadecanoyl, iso-C17) + 0.17619 L-phenylalanine + 0.0079397 Protoheme + 0.16103 L-proline + Protein biosynthesis + 0.0079397 Putrescine + 0.0079397 Pyridoxal 5-phosphate + 0.0079397 Ubiquinone-8 + 0.0079397 Riboflavin + RNA transcription + 0.21675 L-serine + 0.0079397 Siroheme + 0.0079397 sulfate + 0.0079397 Spermidine + 0.0018061 Stearoyllipoteichoic acid (n=24), linked, unsubstituted + 0.0018061 Stearoyllipoteichoic acid (n=24), linked, N-acetyl-D-glucosamine + 0.0018061 Stearoyllipoteichoic acid (n=24), linked, D-alanine substituted + 0.0018061 Stearoyllipoteichoic acid (n=24), linked, glucose substituted + 0.0018061 minor teichoic acid (acetylgalactosamine glucose phosphate, n=30) + 0.0079397 5,6,7,8-Tetrahydrofolate + 0.0079397 Thiamine diphosphate + 0.18684 L-threonine + 0.054496 L-tryptophan + 0.11104 L-tyrosine + 0.0018061 Undecaprenyl diphosphate + 0.028225 UTP + 0.30772 L-valine + 0.0079397 Zinc → 0.0072242 Peptidoglycan polymer (n-1 subunits) + 41.257 ADP + 0.0079397 apoprotein + Produced biomass + 0.0079397 Cobinamide + 0.0079397 5,6-Dimethylbenzimidazole + 45.354 H2O + 41.2491 phosphate + 0.1849 Diphosphate  (cytosol)